Mada106 (Talon-Jost/SynCom): adenine and adenosine salvage V
Organism: an organism or community that the file does not name
13 reactions and 3 genes.

reaction | equation | compartment | EC | gene rule | PMID
Adenosine aminohydrolase | H2O + H+ + Adenosine => NH3 + Inosine | cytosol | 3.5.4.4 | gnl_DSMZ_unitig_0_quiver_consensus_2348781_2347675 | -
inosine:phosphate alpha-D-ribosyltransferase | Phosphate + Inosine <=> Ribose 1-phosphate + HYXN | cytosol | 2.4.2.1 | gnl_DSMZ_unitig_0_quiver_consensus_2342958_2343749 | -
Deoxyinosine:orthophosphate ribosyltransferase | Phosphate + Deoxyinosine <=> HYXN + deoxyribose-1-phosphate | cytosol | 2.4.2.2, 2.4.2.4 | gnl_DSMZ_unitig_0_quiver_consensus_2342958_2343749 or gnl_DSMZ_unitig_0_quiver_consensus_2350440_2349277 | -
Deoxyguanosine:orthophosphate ribosyltransferase | Phosphate + Deoxyguanosine <=> Guanine + deoxyribose-1-phosphate | cytosol | 2.4.2.2, 2.4.2.4 | gnl_DSMZ_unitig_0_quiver_consensus_2342958_2343749 or gnl_DSMZ_unitig_0_quiver_consensus_2350440_2349277 | -
guanosine:phosphate alpha-D-ribosyltransferase | Phosphate + Guanosine <=> Ribose 1-phosphate + Guanine | cytosol | 2.4.2.1 | gnl_DSMZ_unitig_0_quiver_consensus_2342958_2343749 | -
Adenosine:phosphate alpha-D-ribosyltransferase | Phosphate + Adenosine <=> Adenine + Ribose 1-phosphate | cytosol | 2.4.2.1 | gnl_DSMZ_unitig_0_quiver_consensus_2342958_2343749 | -
Deoxyadenosine:orthophosphate ribosyltransferase | Phosphate + Deoxyadenosine <=> Adenine + deoxyribose-1-phosphate | cytosol | 2.4.2.1 | gnl_DSMZ_unitig_0_quiver_consensus_2342958_2343749 | -
deoxyuridine:orthophosphate 2-deoxy-D-ribosyltransferase | Phosphate + Deoxyuridine <=> Uracil + deoxyribose-1-phosphate | cytosol | 2.4.2.2, 2.4.2.4 | gnl_DSMZ_unitig_0_quiver_consensus_2342958_2343749 or gnl_DSMZ_unitig_0_quiver_consensus_2350440_2349277 | -
purine-nucleoside:phosphate ribosyltransferase | Phosphate + Nebularine <=> Ribose 1-phosphate + Purine | cytosol | 2.4.2.1 | gnl_DSMZ_unitig_0_quiver_consensus_2342958_2343749 | -
N-Ribosylnicotinamide:orthophosphate ribosyltransferase | Phosphate + N-Ribosylnicotinamide => H+ + Ribose 1-phosphate + Nicotinamide | cytosol | 2.4.2.1 | gnl_DSMZ_unitig_0_quiver_consensus_2342958_2343749 | -
Nicotinate D-ribonucleoside:orthophosphate ribosyltransferase | Phosphate + Nicotinate D-ribonucleoside => H+ + Ribose 1-phosphate + Niacin | cytosol | 2.4.2.1 | gnl_DSMZ_unitig_0_quiver_consensus_2342958_2343749 | -
Xanthosine:orthophosphate ribosyltransferase | Phosphate + Xanthosine => Ribose 1-phosphate + XAN | cytosol | 2.4.2.1 | gnl_DSMZ_unitig_0_quiver_consensus_2342958_2343749 | -
Deoxyadenosine aminohydrolase | H2O + H+ + Deoxyadenosine => NH3 + Deoxyinosine | cytosol | 3.5.4.4 | gnl_DSMZ_unitig_0_quiver_consensus_2348781_2347675 | -